# Biosynthesis of various plant secondary metabolites - Geobacter sp. FeAm09
KEGG pathway gef00999
Organism: Geobacter sp. FeAm09 (Prokaryotes > Bacteria > Thermodesulfobacteriota > Geobacter)
The steps and any description are KEGG's general ones. This genome's genes are matched to them by orthology.
Class: Metabolism > Biosynthesis of other secondary metabolites

## Reactions
  L-Methionine => S-Adenosyl-L-methionine. Orthophosphate + Diphosphate + S-Adenosyl-L-methionine <=> ATP + L-Methionine + H2O (R00177, EC 2.5.1.6). Catalysed by S-adenosylmethionine synthetase: FO488_01340.
  3-Dehydroshikimate => 3,5-Dehydroshikimate. 3-Dehydroshikimate + NADP+ <=> 3,5-Dehydroshikimate + NADPH + H+ (R12885, EC 1.1.1.25). Catalysed by shikimate dehydrogenase: aroE (FO488_09210).
